One subsystem of Lactobacillus rhamnosus K32 (Tjmoutinho/Lactobacillus), a genome-scale metabolic model of Lacticaseibacillus rhamnosus: 12 reactions and 8 genes.
The model file names no subsystems; reactions are grouped by the subsystem or pathway that their identifiers have in BiGG, VMH, KEGG or MetaCyc, so a group may be only a fragment of its pathway.

reaction | equation | compartment | EC | gene rule | PMID
ATP:L-glutamate 5-phosphotransferase | ATP + L-Glutamate <-> ADP + L-Glutamyl 5-phosphate | cytosol | 2.7.2.11 | 1300223_._3_._peg_._2432 | -
L-glutamate-5-semialdehyde:NADP+ 5-oxidoreductase (phosphorylating) | NADPH + H+ + L-Glutamyl 5-phosphate -> NADP + Phosphate + L-Glutamate5-semialdehyde | cytosol | 1.2.1.41 | 1300223_._3_._peg_._2431 | -
L-glutamate 5-semialdehyde dehydratase (spontaneous) | L-Glutamate5-semialdehyde -> H2O + H+ + 1-Pyrroline-5-carboxylate | cytosol | - | - | -
L-Proline:NADP+ 5-oxidoreductase | NADP + L-Proline <-> NADPH + 2 H+ + 1-Pyrroline-5-carboxylate | cytosol | 1.5.1.2 | 1300223_._3_._peg_._1664 | -
L-Proline:NAD+ 5-oxidoreductase | NAD + L-Proline <-> NADH + 2 H+ + 1-Pyrroline-5-carboxylate | cytosol | 1.5.1.2 | 1300223_._3_._peg_._1664 | -
L-Ornithine:2-oxo-acid aminotransferase | L-Glutamate + L-Glutamate5-semialdehyde -> 2-Oxoglutarate + Ornithine | cytosol | 2.6.1.13 | - | -
L-ornithine carboxy-lyase (putrescine-forming) | Ornithine + H+ -> CO2 + Putrescine | cytosol | 4.1.1.17 | 1300223_._3_._peg_._384 or 1300223_._3_._peg_._2245 | -
L-Arginine:4-aminobutanoate amidinotransferase | L-Arginine + GABA <-> Ornithine + 4-Guanidinobutanoate | cytosol | 2.1.4.1 | 1300223_._3_._peg_._947 | -
gamma-glutamyl-gamma aminobutyric acid dehydrogenase | H2O + NADP + gamma-glutamyl-gamma-butyraldehyde -> NADPH + 2 H+ + gamma-Glutamyl-GABA | cytosol | 1.2.1.- | 1300223_._3_._peg_._2241 | -
4-Guanidinobutanamide amidohydrolase | H2O + 4-Guanidinobutanamide -> NH3 + 4-Guanidinobutanoate | cytosol | 3.5.1.4 | 1300223_._3_._peg_._587 | -
4-aminobutanal:NAD+ 1-oxidoreductase | H2O + NAD + 4-Aminobutanal -> NADH + 2 H+ + GABA | cytosol | 1.2.1.-, 1.2.1.19, 1.2.1.3 | 1300223_._3_._peg_._2241 | -
rxn05126 | H2O + NAD + gamma-glutamyl-gamma-butyraldehyde -> NADH + 2 H+ + gamma-Glutamyl-GABA | cytosol | 1.2.1.- | 1300223_._3_._peg_._2241 | -

Subsystem: Arginine and proline metabolism